A KEGG organism pathway
Organism: Agrobacterium tumefaciens H13-3 (Prokaryotes > Bacteria > Alphaproteobacteria > Agrobacterium) (part 2 of 2)
Genes are placed on KEGG's reference pathway by orthology. The organism may not use every step.

Reaction sequence 14 (genes listed for only part of it):
Step 2: Malonyl-[acp] methyl ester => 3-Ketoglutaryl-[acp] methyl ester. Malonyl-[acp] methyl ester + Malonyl-[acyl-carrier protein] <=> 3-Ketoglutaryl-[acp] methyl ester + CO2 + Acyl-carrier protein (R10115, EC 2.3.1.179, 2.3.1.41). Catalysed by 3-oxoacyl-[acyl-carrier-protein] synthase I: fabB (AGROH133_03088); 3-oxoacyl-[acyl-carrier-protein] synthase II: fabF (AGROH133_05216), fabF1 (AGROH133_06410), fabF2 (AGROH133_06411), AGROH133_13076.
Step 3: 3-Ketoglutaryl-[acp] methyl ester => 3-Hydroxyglutaryl-[acp] methyl ester. 3-Ketoglutaryl-[acp] methyl ester + NADPH + H+ <=> 3-Hydroxyglutaryl-[acp] methyl ester + NADP+ (R10116, EC 1.1.1.100). Catalysed by 3-oxoacyl-[acyl-carrier protein] reductase: AGROH133_04938, fabG (AGROH133_05214), AGROH133_10143, AGROH133_13359, AGROH133_14099, AGROH133_14307, AGROH133_14314, AGROH133_14358, AGROH133_14376, AGROH133_14697.
Step 4: 3-Hydroxyglutaryl-[acp] methyl ester => Enoylglutaryl-[acp] methyl ester. 3-Hydroxyglutaryl-[acp] methyl ester <=> Enoylglutaryl-[acp] methyl ester + H2O (R10117, EC 4.2.1.59). Catalysed by 3-hydroxyacyl-[acyl-carrier-protein] dehydratase: fabZ (AGROH133_05893), fabZ (AGROH133_06413).
Step 5: Enoylglutaryl-[acp] methyl ester => Glutaryl-[acp] methyl ester. Enoylglutaryl-[acp] methyl ester + NADPH + H+ <=> Glutaryl-[acp] methyl ester + NADP+ (R10118, EC 1.3.1.10). Catalysed by enoyl-[acyl-carrier protein] reductase I: fabI (AGROH133_03087), fabI (AGROH133_04373).
Step 6: Glutaryl-[acp] methyl ester => 3-Ketopimeloyl-[acp] methyl ester. Glutaryl-[acp] methyl ester + Malonyl-[acyl-carrier protein] <=> 3-Ketopimeloyl-[acp] methyl ester + CO2 + Acyl-carrier protein (R10119, EC 2.3.1.179, 2.3.1.41). Catalysed by 3-oxoacyl-[acyl-carrier-protein] synthase I: fabB; 3-oxoacyl-[acyl-carrier-protein] synthase II: fabF, fabF1, fabF2, AGROH133_13076.
Step 7: 3-Ketopimeloyl-[acp] methyl ester => 3-Hydroxypimeloyl-[acp] methyl ester. 3-Ketopimeloyl-[acp] methyl ester + NADPH + H+ <=> 3-Hydroxypimeloyl-[acp] methyl ester + NADP+ (R10120, EC 1.1.1.100). Catalysed by 3-oxoacyl-[acyl-carrier protein] reductase: AGROH133_04938, fabG, AGROH133_10143, AGROH133_13359, AGROH133_14099, AGROH133_14307, AGROH133_14314, AGROH133_14358, AGROH133_14376, AGROH133_14697.
Step 8: 3-Hydroxypimeloyl-[acp] methyl ester => Enoylpimeloyl-[acp] methyl ester. 3-Hydroxypimeloyl-[acp] methyl ester <=> Enoylpimeloyl-[acp] methyl ester + H2O (R10121, EC 4.2.1.59). Catalysed by 3-hydroxyacyl-[acyl-carrier-protein] dehydratase: fabZ.
Step 9: Enoylpimeloyl-[acp] methyl ester => Pimeloyl-[acyl-carrier protein] methyl ester. Enoylpimeloyl-[acp] methyl ester + NADPH + H+ <=> Pimeloyl-[acyl-carrier protein] methyl ester + NADP+ (R10122, EC 1.3.1.10). Catalysed by enoyl-[acyl-carrier protein] reductase I: fabI.
Step 10: Pimeloyl-[acyl-carrier protein] methyl ester => Pimeloyl-[acyl-carrier protein]. Reaction R09725. No gene is listed for this step.

Reaction sequence 15:
Step 1: L-Glutamine => Carbamoyl phosphate. 2 ATP + L-Glutamine + HCO3- + H2O <=> 2 ADP + Orthophosphate + L-Glutamate + Carbamoyl phosphate (R00575, EC 6.3.5.5). Catalysed by carbamoyl-phosphate synthase large subunit: carB (AGROH133_07633); carbamoyl-phosphate synthase small subunit: carA (AGROH133_07598).
Step 2: Carbamoyl phosphate => N-Carbamoyl-L-aspartate. Carbamoyl phosphate + L-Aspartate <=> Orthophosphate + N-Carbamoyl-L-aspartate (R01397, EC 2.1.3.2). Catalysed by aspartate carbamoyltransferase catalytic subunit: pyrB (AGROH133_05748).
Step 3: N-Carbamoyl-L-aspartate => (S)-Dihydroorotate. (S)-Dihydroorotate + H2O <=> N-Carbamoyl-L-aspartate (R01993, EC 3.5.2.3). Catalysed by dihydroorotase: pyrC (AGROH133_03641), pyrC (AGROH133_05747), AGROH133_11035.
Step 4: (S)-Dihydroorotate => Orotate. (S)-Dihydroorotate + Quinone <=> Orotate + Hydroquinone (R01868, EC 1.3.5.2). Catalysed by dihydroorotate dehydrogenase: pyrD (AGROH133_03762).
Step 5: Orotate + 5-Phospho-alpha-D-ribose 1-diphosphate => Orotidine 5'-phosphate. Orotidine 5'-phosphate + Diphosphate <=> Orotate + 5-Phospho-alpha-D-ribose 1-diphosphate (R01870, EC 2.4.2.10). Catalysed by orotate phosphoribosyltransferase: pyrE (AGROH133_03642).
Step 6: Orotidine 5'-phosphate => UMP. Orotidine 5'-phosphate <=> UMP + CO2 (R00965, EC 4.1.1.23). Catalysed by orotidine-5'-phosphate decarboxylase: pyrF (AGROH133_03434).

Reaction sequence 16 (genes listed for only part of it):
Step 1: Chorismate <=> 4-Hydroxybenzoate. Reaction R01302. No gene is listed for this step.
Step 2: 4-Hydroxybenzoate + all-trans-Polyprenyl diphosphate => 4-Hydroxy-3-polyprenylbenzoate. all-trans-Polyprenyl diphosphate + 4-Hydroxybenzoate <=> 4-Hydroxy-3-polyprenylbenzoate + Diphosphate (R05000, EC 2.5.1.39). Catalysed by 4-hydroxybenzoate polyprenyltransferase: ubiA (AGROH133_04150).
Step 3: 4-Hydroxy-3-polyprenylbenzoate => 2-Polyprenylphenol. Reaction R04985. No gene is listed for this step.
Step 4: 2-Polyprenylphenol => 2-Polyprenyl-6-hydroxyphenol. Reaction R08768. No gene is listed for this step.
Step 5: 2-Polyprenyl-6-hydroxyphenol => 2-Polyprenyl-6-methoxyphenol. 2-Polyprenyl-6-hydroxyphenol + S-Adenosyl-L-methionine <=> 2-Polyprenyl-6-methoxyphenol + S-Adenosyl-L-homocysteine (R08769, EC 2.1.1.222). Catalysed by 2-polyprenyl-6-hydroxyphenyl methylase / 3-demethylubiquinone-9 3-methyltransferase: AGROH133_11683.
Step 6: 2-Polyprenyl-6-methoxyphenol => 2-Methoxy-6-all-trans-polyprenyl-1,4-benzoquinol. 2-Polyprenyl-6-methoxyphenol + Oxygen <=> 2-Methoxy-6-all-trans-polyprenyl-1,4-benzoquinol + H2O (R12658, EC 1.14.13.-). Catalysed by 2-octaprenyl-6-methoxyphenol hydroxylase: ubiH (AGROH133_06826), AGROH133_09165.
Step 7: 2-Methoxy-6-all-trans-polyprenyl-1,4-benzoquinol => 5-Methoxy-2-methyl-3-(all-trans-polyprenyl)benzene-1,4-diol. S-Adenosyl-L-methionine + 2-Methoxy-6-all-trans-polyprenyl-1,4-benzoquinol <=> S-Adenosyl-L-homocysteine + 5-Methoxy-2-methyl-3-(all-trans-polyprenyl)benzene-1,4-diol (R09737, EC 2.1.1.201). Catalysed by demethylmenaquinone methyltransferase / 2-methoxy-6-polyprenyl-1,4-benzoquinol methylase: ubiE (AGROH133_03483).
Step 8: 5-Methoxy-2-methyl-3-(all-trans-polyprenyl)benzene-1,4-diol => 3-Demethylubiquinol. Reaction R12067. No gene is listed for this step.
Step 9: 3-Demethylubiquinol => Ubiquinol. S-Adenosyl-L-methionine + 3-Demethylubiquinol <=> S-Adenosyl-L-homocysteine + Ubiquinol (R12657, EC 2.1.1.64). Catalysed by 2-polyprenyl-6-hydroxyphenyl methylase / 3-demethylubiquinone-9 3-methyltransferase: AGROH133_11683.

Reaction sequence 17 (genes listed for only part of it):
Step 1: D-Erythrose 4-phosphate <=> 4-Phospho-D-erythronate. Reaction R01825. No gene is listed for this step.
Step 2: 4-Phospho-D-erythronate <=> 2-Oxo-3-hydroxy-4-phosphobutanoate. Reaction R04210. No gene is listed for this step.
Step 3: 2-Oxo-3-hydroxy-4-phosphobutanoate <=> O-Phospho-4-hydroxy-L-threonine. O-Phospho-4-hydroxy-L-threonine + 2-Oxoglutarate <=> 2-Oxo-3-hydroxy-4-phosphobutanoate + L-Glutamate (R05085, EC 2.6.1.52). Catalysed by phosphoserine aminotransferase: AGROH133_12002.
Step 4: O-Phospho-4-hydroxy-L-threonine => 2-Amino-3-oxo-4-phosphonooxybutyrate. O-Phospho-4-hydroxy-L-threonine + NAD+ <=> 2-Amino-3-oxo-4-phosphonooxybutyrate + NADH + H+ (R05681, EC 1.1.1.262). Catalysed by 4-hydroxythreonine-4-phosphate dehydrogenase: pdxA (AGROH133_05224).
Step 5: 2-Amino-3-oxo-4-phosphonooxybutyrate => 3-Amino-2-oxopropyl phosphate. 2-Amino-3-oxo-4-phosphonooxybutyrate <=> 3-Amino-2-oxopropyl phosphate + CO2 (R07406, EC 1.1.1.262). Catalysed by 4-hydroxythreonine-4-phosphate dehydrogenase: pdxA.
Step 6: 3-Amino-2-oxopropyl phosphate => Pyridoxine phosphate. 3-Amino-2-oxopropyl phosphate + 1-Deoxy-D-xylulose 5-phosphate <=> Pyridoxine phosphate + Orthophosphate + 2 H2O (R05838, EC 2.6.99.2). Catalysed by pyridoxine 5-phosphate synthase: pdxJ (AGROH133_07263).
Step 7: Pyridoxine phosphate => Pyridoxal phosphate. Pyridoxine phosphate + Oxygen <=> Hydrogen peroxide + Pyridoxal phosphate (R00278, EC 1.4.3.5). Catalysed by pyridoxamine 5'-phosphate oxidase: pdxH (AGROH133_04376).

Reaction sequence 18 (genes listed for only part of it):
Step 1: Sulfur-carrier protein => Adenylyl-[sulfur-carrier protein]. Reaction R07459. No gene is listed for this step.
Step 2: Adenylyl-[sulfur-carrier protein] => Thiocarboxy-[sulfur-carrier protein]. Reaction R07461. No gene is listed for this step.
Step 3: New starting compound: Glycine => Iminoglycine. Glycine + Oxygen <=> Iminoglycine + Hydrogen peroxide (R07463, EC 1.4.3.19). Catalysed by glycine oxidase: goxB (AGROH133_08028), thiO (AGROH133_08711).
Step 4: 1-Deoxy-D-xylulose 5-phosphate + Iminoglycine + Thiocarboxy-[sulfur-carrier protein] => 2-[(2R,5Z)-2-Carboxy-4-methylthiazol-5(2H)-ylidene]ethyl phosphate. 1-Deoxy-D-xylulose 5-phosphate + Iminoglycine + Thiocarboxy-[sulfur-carrier protein] <=> 2-[(2R,5Z)-2-Carboxy-4-methylthiazol-5(2H)-ylidene]ethyl phosphate + Sulfur-carrier protein + 2 H2O (R10247, EC 2.8.1.10). Catalysed by thiazole synthase: thiG (AGROH133_08709).
Step 5: 2-[(2R,5Z)-2-Carboxy-4-methylthiazol-5(2H)-ylidene]ethyl phosphate => 2-(2-Carboxy-4-methylthiazol-5-yl)ethyl phosphate. Reaction R09977. No gene is listed for this step.
Step 6: New starting compound: Aminoimidazole ribotide => 4-Amino-2-methyl-5-(phosphooxymethyl)pyrimidine. Aminoimidazole ribotide + S-Adenosyl-L-methionine <=> 4-Amino-2-methyl-5-(phosphooxymethyl)pyrimidine + 5'-Deoxyadenosine + L-Methionine + Formate + CO (R03472, EC 4.1.99.17). Catalysed by phosphomethylpyrimidine synthase: thiC (AGROH133_08712).
Step 7: 4-Amino-2-methyl-5-(phosphooxymethyl)pyrimidine => 4-Amino-5-hydroxymethyl-2-methylpyrimidine diphosphate. ATP + 4-Amino-2-methyl-5-(phosphooxymethyl)pyrimidine <=> ADP + 4-Amino-5-hydroxymethyl-2-methylpyrimidine diphosphate (R04509, EC 2.7.4.7). Catalysed by hydroxymethylpyrimidine/phosphomethylpyrimidine kinase: AGROH133_11115.
Step 8: 4-Amino-5-hydroxymethyl-2-methylpyrimidine diphosphate + 2-(2-Carboxy-4-methylthiazol-5-yl)ethyl phosphate => Thiamin monophosphate. 4-Amino-5-hydroxymethyl-2-methylpyrimidine diphosphate + 2-(2-Carboxy-4-methylthiazol-5-yl)ethyl phosphate <=> Thiamin monophosphate + Diphosphate + CO2 (R10712, EC 2.5.1.3). Catalysed by thiamine-phosphate pyrophosphorylase: AGROH133_11114, AGROH133_12107.
Step 9: Thiamin monophosphate => Thiamin diphosphate. Reaction R00617. No gene is listed for this step.

Reaction sequence 19 (genes listed for only part of it):
Step 1: L-Valine <=> 3-Methyl-2-oxobutanoic acid. L-Valine + 2-Oxoglutarate <=> 3-Methyl-2-oxobutanoic acid + L-Glutamate (R01214, EC 2.6.1.42). Catalysed by branched-chain amino acid aminotransferase: ilvE (AGROH133_04626).
Step 2: 3-Methyl-2-oxobutanoic acid => 2-Dehydropantoate. 5,10-Methylenetetrahydrofolate + 3-Methyl-2-oxobutanoic acid + H2O <=> Tetrahydrofolate + 2-Dehydropantoate (R01226, EC 2.1.2.11). Catalysed by 3-methyl-2-oxobutanoate hydroxymethyltransferase: AGROH133_11619.
Step 3: 2-Dehydropantoate => (R)-Pantoate. (R)-Pantoate + NADP+ <=> 2-Dehydropantoate + NADPH + H+ (R02472, EC 1.1.1.169). Catalysed by 2-dehydropantoate 2-reductase: AGROH133_12641.
Step 4: New starting compound: L-Aspartate => beta-Alanine. Reaction R00489. No gene is listed for this step.
Step 5: (R)-Pantoate + beta-Alanine => Pantothenate. ATP + (R)-Pantoate + beta-Alanine <=> AMP + Diphosphate + Pantothenate (R02473, EC 6.3.2.1). Catalysed by pantoate--beta-alanine ligase: AGROH133_11618.

Reaction sequence 20 (genes listed for only part of it):
Step 1: Tetrahydrofolate => 5,10-Methylenetetrahydrofolate. 5,10-Methylenetetrahydrofolate + Glycine + H2O <=> Tetrahydrofolate + L-Serine (R00945, EC 2.1.2.1). Catalysed by glycine hydroxymethyltransferase: glyA (AGROH133_05366), AGROH133_13488.
Step 2: 5,10-Methylenetetrahydrofolate <=> 5,10-Methenyltetrahydrofolate. 5,10-Methylenetetrahydrofolate + NADP+ <=> 5,10-Methenyltetrahydrofolate + NADPH (R01220, EC 1.5.1.5). Catalysed by methylenetetrahydrofolate dehydrogenase (NADP+) / methenyltetrahydrofolate cyclohydrolase: folD (AGROH133_04015).
Step 3: 5,10-Methenyltetrahydrofolate <=> 10-Formyltetrahydrofolate. 5,10-Methenyltetrahydrofolate + H2O <=> 10-Formyltetrahydrofolate + H+ (R01655, EC 3.5.4.9). Catalysed by methylenetetrahydrofolate dehydrogenase (NADP+) / methenyltetrahydrofolate cyclohydrolase: folD.
Step 4: 10-Formyltetrahydrofolate => Tetrahydrofolate. Reaction R00943. No gene is listed for this step.

Further reactions:
  Demethylmenaquinol => Menaquinol. Demethylmenaquinol + S-Adenosyl-L-methionine <=> Menaquinol + S-Adenosyl-L-homocysteine (R09736, EC 2.1.1.163). Catalysed by demethylmenaquinone methyltransferase / 2-methoxy-6-polyprenyl-1,4-benzoquinol methylase: ubiE.
  Coproporphyrin III => Fe-coproporphyrin III. Fe-coproporphyrin III + 2 H+ <=> Coproporphyrin III + Fe2+ (R11329, EC 4.99.1.9). Catalysed by protoporphyrin/coproporphyrin ferrochelatase: AGROH133_12143.
  Glycine => 5-Aminolevulinate. Succinyl-CoA + Glycine <=> 5-Aminolevulinate + CoA + CO2 (R00830, EC 2.3.1.37). Catalysed by 5-aminolevulinate synthase: hemA (AGROH133_08807).
  Sirohydrochlorin => Siroheme. Siroheme + 2 H+ <=> Fe2+ + Sirohydrochlorin (R02864, EC 4.99.1.4). Catalysed by uroporphyrin-III C-methyltransferase / precorrin-2 dehydrogenase / sirohydrochlorin ferrochelatase: cysG, AGROH133_12427.
  7,8-Dihydroneopterin => 6-(Hydroxymethyl)-7,8-dihydropterin. 7,8-Dihydroneopterin <=> Glycolaldehyde + 6-(Hydroxymethyl)-7,8-dihydropterin (R03504, EC 4.1.2.25). Catalysed by 7,8-dihydroneopterin aldolase/epimerase/oxygenase: folB (AGROH133_05805).
  6-(Hydroxymethyl)-7,8-dihydropterin => Dihydropteroate. 6-(Hydroxymethyl)-7,8-dihydropterin + 4-Aminobenzoate <=> Dihydropteroate + H2O (R03066, EC 2.5.1.15). Catalysed by dihydropteroate synthase: folP (AGROH133_05804).
  6-Hydroxymethyl-7,8-dihydropterin diphosphate => Dihydropteroate. 6-Hydroxymethyl-7,8-dihydropterin diphosphate + 4-Aminobenzoate <=> Diphosphate + Dihydropteroate (R03067, EC 2.5.1.15). Catalysed by dihydropteroate synthase: folP.
  Dihydropteroate => Dihydrofolate. ATP + Dihydropteroate + L-Glutamate <=> ADP + Orthophosphate + Dihydrofolate (R02237, EC 6.3.2.12, 6.3.2.17). Catalysed by dihydrofolate synthase / folylpolyglutamate synthase: folC (AGROH133_02827).
  D-Glucose 1-phosphate => UDP-glucose. UTP + D-Glucose 1-phosphate <=> Diphosphate + UDP-glucose (R00289, EC 2.7.7.9). Catalysed by UTP--glucose-1-phosphate uridylyltransferase: AGROH133_12156, AGROH133_12811.
  UDP-glucose => UDP-glucuronate. UDP-glucose + H2O + 2 NAD+ <=> UDP-glucuronate + 2 NADH + 2 H+ (R00286, EC 1.1.1.22). Catalysed by UDPglucose 6-dehydrogenase: AGROH133_13010.
  L-Gulonate => L-Gulono-1,4-lactone. L-Gulono-1,4-lactone + H2O <=> L-Gulonate (R02933, EC 3.1.1.17). Catalysed by gluconolactonase: AGROH133_12758.
  Thiamine => Thiamin diphosphate. ATP + Thiamine <=> AMP + Thiamin diphosphate (R00619, EC 2.7.6.2). Catalysed by thiamine pyrophosphokinase: AGROH133_09082.
  3-Aminopropanal => beta-Alanine. 3-Aminopropanal + NAD+ + H2O <=> beta-Alanine + NADH + H+ (R00904, EC 1.2.1.3). Catalysed by aldehyde dehydrogenase (NAD+): AGROH133_11457, AGROH133_13232, AGROH133_15101, AGROH133_15138.
  8-Amino-7-(carboxyamino)nonanoate => Dethiobiotin. 8-Amino-7-(carboxyamino)nonanoate + ATP <=> Dethiobiotin + ADP + Orthophosphate (R12934, EC 6.3.3.3). Catalysed by dethiobiotin synthetase: AGROH133_12675.
  Chorismate => 4-Amino-4-deoxychorismate. Chorismate + L-Glutamine <=> 4-Amino-4-deoxychorismate + L-Glutamate (R01716, EC 2.6.1.85). Catalysed by para-aminobenzoate synthetase component I: pabB (AGROH133_06553).
  4-Amino-4-deoxychorismate => 4-Aminobenzoate. 4-Amino-4-deoxychorismate <=> 4-Aminobenzoate + Pyruvate (R05553, EC 4.1.3.38). Catalysed by 4-amino-4-deoxychorismate lyase: AGROH133_12136.
  Phylloquinone => Phylloquinol. Phylloquinone + NADH + H+ <=> Phylloquinol + NAD+ (R03816, EC 1.6.5.2). Catalysed by NAD(P)H dehydrogenase (quinone): wrbA (AGROH133_06661), AGROH133_14221.
  Heme => Heme O. Heme + H2O + trans,trans-Farnesyl diphosphate <=> Heme O + Diphosphate (R07411, EC 2.5.1.141). Catalysed by heme o synthase: ctaB (AGROH133_04409).
  Heme O => Heme A. Heme O + H2O + 2 Acceptor <=> Heme A + 2 Reduced acceptor (R07412, EC 1.17.99.9). Catalysed by heme a synthase: cox15 (AGROH133_05569).
  GTP => 7,8-Dihydroneopterin 3'-triphosphate. GTP + H2O <=> 7,8-Dihydroneopterin 3'-triphosphate + Formate (R00424, EC 3.5.4.16). Catalysed by GTP cyclohydrolase IA: folE (AGROH133_06710).
  7,8-Dihydroneopterin 3'-triphosphate => 6-Pyruvoyltetrahydropterin. 7,8-Dihydroneopterin 3'-triphosphate <=> 6-Pyruvoyltetrahydropterin + Triphosphate (R04286, EC 4.2.3.12). Catalysed by 6-pyruvoyltetrahydropterin/6-carboxytetrahydropterin synthase: AGROH133_11259.
  4-Methyl-5-(2-phosphooxyethyl)thiazole + 4-Amino-5-hydroxymethyl-2-methylpyrimidine diphosphate => Thiamin monophosphate. 4-Amino-5-hydroxymethyl-2-methylpyrimidine diphosphate + 4-Methyl-5-(2-phosphooxyethyl)thiazole <=> Diphosphate + Thiamin monophosphate (R03223, EC 2.5.1.3). Catalysed by thiamine-phosphate pyrophosphorylase: AGROH133_11114, AGROH133_12107.
  Menaquinone => Menaquinol. Menaquinone + H+ + NADH <=> Menaquinol + NAD+ (R02964, EC 1.6.5.2). Catalysed by NAD(P)H dehydrogenase (quinone): wrbA, AGROH133_14221.
  NAD+ => NADP+. ATP + NAD+ <=> ADP + NADP+ (R00104, EC 2.7.1.23). Catalysed by NAD+ kinase: ppnK (AGROH133_05794).
  Tetrahydrofolate <=> THF-L-glutamate. ATP + Tetrahydrofolate + L-Glutamate <=> ADP + Orthophosphate + THF-L-glutamate (R00942, EC 6.3.2.17). Catalysed by dihydrofolate synthase / folylpolyglutamate synthase: folC.
  UDP-glucuronate <=> UDP-D-galacturonate (R01385, EC 5.1.3.6). Catalysed by UDP-glucuronate 4-epimerase: AGROH133_13009.
  4-Amino-5-hydroxymethyl-2-methylpyrimidine => 4-Amino-2-methyl-5-(phosphooxymethyl)pyrimidine. ATP + 4-Amino-5-hydroxymethyl-2-methylpyrimidine <=> ADP + 4-Amino-2-methyl-5-(phosphooxymethyl)pyrimidine (R03471, EC 2.7.1.49). Catalysed by hydroxymethylpyrimidine/phosphomethylpyrimidine kinase: AGROH133_11115.
  5-(2-Hydroxyethyl)-4-methylthiazole => 4-Methyl-5-(2-phosphooxyethyl)thiazole. ATP + 5-(2-Hydroxyethyl)-4-methylthiazole <=> ADP + 4-Methyl-5-(2-phosphooxyethyl)thiazole (R04448, EC 2.7.1.50). Catalysed by hydroxyethylthiazole kinase: AGROH133_11113.
  Enzyme N6-(dihydrolipoyl)lysine <=> Enzyme N6-(lipoyl)lysine. Enzyme N6-(dihydrolipoyl)lysine + NAD+ <=> Enzyme N6-(lipoyl)lysine + NADH + H+ (R07618, EC 1.8.1.4). Catalysed by dihydrolipoyl dehydrogenase: lpdA (AGROH133_05924), lpdA (AGROH133_08839).
  Pyridoxal <=> Pyridoxal phosphate. ATP + Pyridoxal <=> ADP + Pyridoxal phosphate (R00174, EC 2.7.1.35). Catalysed by pyridoxine kinase: pdxK (AGROH133_08461).
  L-Methionine => S-Adenosyl-L-methionine. Orthophosphate + Diphosphate + S-Adenosyl-L-methionine <=> ATP + L-Methionine + H2O (R00177, EC 2.5.1.6). Catalysed by S-adenosylmethionine synthetase: metK (AGROH133_03559).
  Nicotinamide => Nicotinate. Nicotinamide + H2O <=> Nicotinate + Ammonia (R01268, EC 3.5.1.19). Catalysed by nicotinamidase/pyrazinamidase: pncA (AGROH133_07358).
  Nicotinate => Nicotinate D-ribonucleotide. Nicotinate D-ribonucleotide + Diphosphate + ADP + Orthophosphate <=> Nicotinate + 5-Phospho-alpha-D-ribose 1-diphosphate + ATP + H2O + H+ (R01724, EC 6.3.4.21). Catalysed by nicotinate phosphoribosyltransferase: pncB (AGROH133_03260).
  Cob(I)alamin => Cobamide coenzyme. ATP + Cob(I)alamin <=> Triphosphate + Cobamide coenzyme (R01492, EC 2.5.1.17). Catalysed by cob(I)alamin adenosyltransferase: AGROH133_11894; cob(I)alamin adenosyltransferase: cobO.
  Pyridoxine <=> Pyridoxine phosphate. ATP + Pyridoxine <=> ADP + Pyridoxine phosphate (R01909, EC 2.7.1.35). Catalysed by pyridoxine kinase: pdxK.
  L-Cysteine => [Enzyme]-S-sulfanylcysteine. [Enzyme]-cysteine + L-Cysteine <=> [Enzyme]-S-sulfanylcysteine + L-Alanine (R07460, EC 2.8.1.7). Catalysed by cysteine desulfurase: nifS2 (AGROH133_06913).
  Reduced FMN => Dimethylbenzimidazole. Reduced FMN + Oxygen <=> Dimethylbenzimidazole + D-Erythrose 4-phosphate + H2O (R09083, EC 1.13.11.79). Catalysed by 5,6-dimethylbenzimidazole synthase: AGROH133_06517.
  THF-polyglutamate <=> THF-polyglutamate. ATP + THF-polyglutamate(n) + L-Glutamate <=> ADP + Orthophosphate + THF-polyglutamate(n+1) (R04241, EC 6.3.2.17). Catalysed by dihydrofolate synthase / folylpolyglutamate synthase: folC.

Other genes on the map:
  folK (AGROH133_05806): 7,8-dihydro-6-hydroxymethylpterin-pyrophosphokinase [K00950; EC 2.7.6.3]

Name of this pathway: Biosynthesis of cofactors - Agrobacterium tumefaciens H13-3
KEGG pathway agr01240

Modules complete in this genome:
  Adenine ribonucleotide biosynthesis, IMP => ADP,ATP (M00049)
  Pyrimidine ribonucleotide biosynthesis, UMP => UDP/UTP,CDP/CTP (M00052)
  NAD biosynthesis, aspartate => quinolinate => NAD (M00115)
  Glutathione biosynthesis, glutamate => glutathione (M00118)
  Coenzyme A biosynthesis, pantothenate => CoA (M00120)
  Biotin biosynthesis, pimeloyl-ACP/CoA => biotin (M00123)
  Lipoic acid biosynthesis, plants and bacteria, octanoyl-ACP => dihydrolipoyl-E2/H (M00881)
  Molybdenum cofactor biosynthesis, GTP => molybdenum cofactor (M00880)
